Oxidative phosphorylation in Homo sapiens
Subsystem of reconC (resendislab/Modeling_Heterogeneity_Cancer_Metabolism_MICOM), a genome-scale metabolic model of Homo sapiens. It holds 7 reactions and 95 genes.

1. inorganic diphosphatase, EC 3.6.1.1
   H2O + diphosphate(3-) -> H+ + 2 phosphate  (mitochondrion)
   Genes: PPA2 [HGNC:28883]
   Evidence: PMID 10542310, 15533045

2. glycerophosphate shuttle for trasnfer of reducing equivalents
   FAD + sn-glycerol 3-phosphate(2-) -> FADH2(2-) + glycerone phosphate(2-)  (mitochondrion)

3. ATP synthase (four protons for one ATP), EC 3.6.3.14
   4 H+ [mitochondrial intermembrane space] + ADP(3-) [mitochondrion] + phosphate [mitochondrion] -> 3 H+ [mitochondrion] + H2O [mitochondrion] + ATP(4-) [mitochondrion]
   Genes: (ATP5MGL [HGNC:13213] and ATP5MG [HGNC:14247] and DMAC2L [HGNC:18799] and NSF [HGNC:8016] and ATP5F1A [HGNC:823] and ATP5F1B [HGNC:830] and ATP5F1C [HGNC:833] and ATP5F1D [HGNC:837] and ATP5F1E [HGNC:838] and ATP5PB [HGNC:840] and ATP5MC2 [HGNC:842] and ATP5PD [HGNC:845] and ATP5ME [HGNC:846] and ATP5PF [HGNC:847] and ATP5MF [HGNC:848] and ATP5PO [HGNC:850]) or (ATP5MG [HGNC:14247] and NSF [HGNC:8016] and ATP5F1A [HGNC:823] and ATP5F1B [HGNC:830] and ATP5F1C [HGNC:833] and ATP5F1D [HGNC:837] and ATP5F1E [HGNC:838] and ATP5PB [HGNC:840] and ATP5MC1 [HGNC:841] and ATP5PD [HGNC:845] and ATP5ME [HGNC:846] and ATP5PF [HGNC:847] and ATP5MF [HGNC:848]) or (ATP5MG [HGNC:14247] and NSF [HGNC:8016] and ATP5F1A [HGNC:823] and ATP5F1B [HGNC:830] and ATP5F1C [HGNC:833] and ATP5F1D [HGNC:837] and ATP5F1E [HGNC:838] and ATP5PB [HGNC:840] and ATP5MC2 [HGNC:842] and ATP5PD [HGNC:845] and ATP5ME [HGNC:846] and ATP5PF [HGNC:847] and ATP5MF [HGNC:848]) or (ATP5MG [HGNC:14247] and NSF [HGNC:8016] and ATP5F1A [HGNC:823] and ATP5F1B [HGNC:830] and ATP5F1C [HGNC:833] and ATP5F1D [HGNC:837] and ATP5F1E [HGNC:838] and ATP5PB [HGNC:840] and ATP5MC3 [HGNC:843] and ATP5PD [HGNC:845] and ATP5ME [HGNC:846] and ATP5PF [HGNC:847] and ATP5MF [HGNC:848])
   Evidence: PMID 11959398, 12110673, 15528193

4. cytochrome c oxidase, mitochondrial Complex IV, EC 1.9.3.1
   dioxygen + 4 ferrocytochrome c + 4 H+ -> 2 H2O + 4 ferricytochrome c  (mitochondrion)
   Genes: (UQCRB [HGNC:12582] and UQCRC1 [HGNC:12585] and UQCRC2 [HGNC:12586] and UQCRFS1 [HGNC:12587] and UQCRH [HGNC:12590] and COX4I1 [HGNC:2265] and COX5A [HGNC:2267] and COX5B [HGNC:2269] and COX6A1 [HGNC:2277] and COX6A2 [HGNC:2279] and COX6B1 [HGNC:2280] and COX6C [HGNC:2285] and COX7A2 [HGNC:2288] and COX7B [HGNC:2291] and COX7C [HGNC:2292] and COX8A [HGNC:2294] and COX7B2 [HGNC:24381] and COX8C [HGNC:24382] and CYC1 [HGNC:2579] and UQCRQ [HGNC:29594] and UQCR11 [HGNC:30862] and UQCR10 [HGNC:30863] and MT-CYB [HGNC:7427]) or (UQCRB [HGNC:12582] and UQCRC1 [HGNC:12585] and UQCRC2 [HGNC:12586] and UQCRFS1 [HGNC:12587] and UQCRH [HGNC:12590] and CYC1 [HGNC:2579] and UQCRQ [HGNC:29594] and UQCR11 [HGNC:30862] and UQCR10 [HGNC:30863] and MT-CYB [HGNC:7427])

5. ubiquinol-6 cytochrome c reductase, Complex III
   2 H+ [mitochondrion] + 2 ferricytochrome c [mitochondrion] + ubiquinol-10 [mitochondrion] -> 4 H+ [mitochondrial intermembrane space] + coenzyme Q10 [mitochondrion] + 2 ferrocytochrome c [mitochondrion]
   Genes: UQCRB [HGNC:12582] and UQCRC1 [HGNC:12585] and UQCRC2 [HGNC:12586] and UQCRFS1 [HGNC:12587] and UQCRH [HGNC:12590] and CYC1 [HGNC:2579] and UQCRQ [HGNC:29594] and UQCR11 [HGNC:30862] and UQCR10 [HGNC:30863] and MT-CYB [HGNC:7427]
   Evidence: PMID 10453733, 11047755
   Note: INVALID ECO TERM: IFH

6. cytochrome c oxidase, mitochondrial Complex IV
   8 H+ [mitochondrion] + dioxygen [mitochondrion] + 4 ferrocytochrome c [mitochondrion] -> 2 H2O [mitochondrion] + 4 H+ [mitochondrial intermembrane space] + 4 ferricytochrome c [mitochondrion]
   Genes: COX4I2 [HGNC:16232] and COX4I1 [HGNC:2265] and COX5A [HGNC:2267] and COX5B [HGNC:2269] and COX6A1 [HGNC:2277] and COX6A2 [HGNC:2279] and COX6B1 [HGNC:2280] and COX6C [HGNC:2285] and COX7A1 [HGNC:2287] and COX7A2 [HGNC:2288] and COX7A2L [HGNC:2289] and COX7B [HGNC:2291] and COX7C [HGNC:2292] and COX8A [HGNC:2294] and COX6B2 [HGNC:24380] and COX7B2 [HGNC:24381] and COX8C [HGNC:24382] and MT-CO1 [HGNC:7419] and MT-CO2 [HGNC:7421] and MT-CO3 [HGNC:7422]
   Evidence: PMID 10869362, 12241082
   Note: TV, 2% O2 lost in O2-

7. NADH dehydrogenase, mitochondrial, EC 1.6.99.3
   5 H+ [mitochondrion] + NADH(2-) [mitochondrion] + coenzyme Q10 [mitochondrion] -> 4 H+ [mitochondrial intermembrane space] + NAD(1-) [mitochondrion] + ubiquinol-10 [mitochondrion]
   Genes: (NDUFA13 [HGNC:17194] and NDUFA11 [HGNC:20371] and NDUFB11 [HGNC:20372] and NDUFA12 [HGNC:23987] and TUSC3 [HGNC:30242] and MT-ND1 [HGNC:7455] and MT-ND2 [HGNC:7456] and MT-ND3 [HGNC:7458] and MT-ND4 [HGNC:7459] and MT-ND4L [HGNC:7460] and MT-ND5 [HGNC:7461] and MT-ND6 [HGNC:7462] and NDUFA1 [HGNC:7683] and NDUFA10 [HGNC:7684] and NDUFA2 [HGNC:7685] and NDUFA3 [HGNC:7686] and COXFA4 [HGNC:7687] and NDUFA5 [HGNC:7688] and NDUFA6 [HGNC:7690] and NDUFA7 [HGNC:7691] and NDUFA8 [HGNC:7692] and NDUFA9 [HGNC:7693] and NDUFAB1 [HGNC:7694] and NDUFB1 [HGNC:7695] and NDUFB10 [HGNC:7696] and NDUFB2 [HGNC:7697] and NDUFB3 [HGNC:7698] and NDUFB4 [HGNC:7699] and NDUFB5 [HGNC:7700] and NDUFB6 [HGNC:7701] and NDUFB7 [HGNC:7702] and NDUFB8 [HGNC:7703] and NDUFB9 [HGNC:7704] and NDUFC1 [HGNC:7705] and NDUFC2 [HGNC:7706] and NDUFS1 [HGNC:7707] and NDUFS2 [HGNC:7708] and NDUFS3 [HGNC:7710] and NDUFS4 [HGNC:7711] and NDUFS5 [HGNC:7712] and NDUFS6 [HGNC:7713] and NDUFS7 [HGNC:7714] and NDUFS8 [HGNC:7715] and NDUFV1 [HGNC:7716] and NDUFV2 [HGNC:7717] and NDUFV3 [HGNC:7719]) or (NDUFA13 [HGNC:17194] and NDUFA11 [HGNC:20371] and NDUFA12 [HGNC:23987] and TUSC3 [HGNC:30242] and MT-ND1 [HGNC:7455] and MT-ND2 [HGNC:7456] and MT-ND3 [HGNC:7458] and MT-ND4 [HGNC:7459] and MT-ND4L [HGNC:7460] and MT-ND5 [HGNC:7461] and MT-ND6 [HGNC:7462] and NDUFA1 [HGNC:7683] and NDUFA10 [HGNC:7684] and NDUFA2 [HGNC:7685] and NDUFA3 [HGNC:7686] and COXFA4 [HGNC:7687] and NDUFA5 [HGNC:7688] and NDUFA6 [HGNC:7690] and NDUFA7 [HGNC:7691] and NDUFA8 [HGNC:7692] and NDUFA9 [HGNC:7693] and NDUFAB1 [HGNC:7694] and NDUFB1 [HGNC:7695] and NDUFB10 [HGNC:7696] and NDUFB2 [HGNC:7697] and NDUFB3 [HGNC:7698] and NDUFB4 [HGNC:7699] and NDUFB5 [HGNC:7700] and NDUFB6 [HGNC:7701] and NDUFB7 [HGNC:7702] and NDUFB8 [HGNC:7703] and NDUFB9 [HGNC:7704] and NDUFC1 [HGNC:7705] and NDUFC2 [HGNC:7706] and NDUFS1 [HGNC:7707] and NDUFS2 [HGNC:7708] and NDUFS3 [HGNC:7710] and NDUFS4 [HGNC:7711] and NDUFS5 [HGNC:7712] and NDUFS6 [HGNC:7713] and NDUFS7 [HGNC:7714] and NDUFS8 [HGNC:7715] and NDUFV1 [HGNC:7716] and NDUFV2 [HGNC:7717] and NDUFV3 [HGNC:7719])
   Evidence: PMID 19185523, 19185524, 7180843